# Secondary bile acid biosynthesis - Helicobacter pylori Lithuania75
KEGG pathway hph00121
Organism: Helicobacter pylori Lithuania75 (Prokaryotes > Bacteria > Campylobacterota > Helicobacter)
The steps and any description are KEGG's general ones. This genome's genes are matched to them by orthology.
Class: Metabolism > Lipid metabolism

Genes:
  HPLT_02230: 7-alpha-hydroxysteroid dehydrogenase [K00076; EC 1.1.1.159]
